NAD metabolism in Latilactobacillus curvatus
Subsystem of Latilactobacillus_curvatus_ELA214062_testmultiplegenomes (TheMEMOLab/SalmonMicrobialGenomeAtlas_SMGA), a genome-scale metabolic model of Latilactobacillus curvatus. It holds 9 reactions and 5 genes.

- ATP + NAD+ → ADP + H+ + NADP+ in the cytosol. NAD Kinase (EC 2.7.1.23), encoded by Latilactobacillus_curvatus_ELA214062__testmultiplegenomes.RAST.CDS.45.
- dTTP + NAD+ → dTDP + H+ + NADP+ in the cytosol. NAD kinase (dTTP) (EC 2.7.1.23), encoded by Latilactobacillus_curvatus_ELA214062__testmultiplegenomes.RAST.CDS.45.
- ATP + H+ + NMN → NAD+ + Diphosphate in the cytosol. nicotinamide-nucleotide adenylyltransferase (EC 2.7.7.1, 2.7.7.18), encoded by Latilactobacillus_curvatus_ELA214062__testmultiplegenomes.RAST.CDS.1067.
- H2O + Nicotinamide → Nicotinate + Ammonium in the cytosol. nicotinamidase (EC 3.5.1.19), encoded by Latilactobacillus_curvatus_ELA214062__testmultiplegenomes.RAST.CDS.957.
- ATP + H2O + Nicotinate + 5-Phospho-alpha-D-ribose 1-diphosphate → ADP + Nicotinate D-ribonucleotide + phosphate + Diphosphate in the cytosol. nicotinic acid mononucleotide pyrophosphorylase (EC 6.3.4.21), encoded by Latilactobacillus_curvatus_ELA214062__testmultiplegenomes.RAST.CDS.174.
- ATP + H+ + Nicotinate D-ribonucleotide → Deamino-NAD+ + Diphosphate in the cytosol. Nicotinate-Nucleotide Adenylyltransferase (EC 2.7.7.1, 2.7.7.18), encoded by Latilactobacillus_curvatus_ELA214062__testmultiplegenomes.RAST.CDS.1067.
- ATP + Deamino-NAD+ + Ammonium → AMP + H+ + NAD+ + Diphosphate in the cytosol. NAD synthase (nh3) (EC 6.3.1.5, 6.3.5.1), encoded by Latilactobacillus_curvatus_ELA214062__testmultiplegenomes.RAST.CDS.173.
- 5,6-Dimethylbenzimidazole + Nicotinate D-ribonucleotide → N1-(5-Phospho-alpha-D-ribosyl)-5,6-dimethylbenzimidazole + H+ + Nicotinate in the cytosol. Nicotinate-nucleotide dimethylbenzimidazole phosphoribosyltransferase (EC 2.4.2.21), no gene assigned.
- H+ + Nicotinate + 5-Phospho-alpha-D-ribose 1-diphosphate → Nicotinate D-ribonucleotide + Diphosphate in the cytosol. NAPRTase (EC 2.4.2.11), encoded by Latilactobacillus_curvatus_ELA214062__testmultiplegenomes.RAST.CDS.174.

Genes: Latilactobacillus_curvatus_ELA214062__testmultiplegenomes.RAST.CDS.45, Latilactobacillus_curvatus_ELA214062__testmultiplegenomes.RAST.CDS.173, Latilactobacillus_curvatus_ELA214062__testmultiplegenomes.RAST.CDS.174, Latilactobacillus_curvatus_ELA214062__testmultiplegenomes.RAST.CDS.1067, Latilactobacillus_curvatus_ELA214062__testmultiplegenomes.RAST.CDS.957